A KEGG organism pathway
Organism: Neopusillimonas aestuarii (Prokaryotes > Bacteria > Betaproteobacteria > Neopusillimonas)
Derived from the reference map by orthology, which does not show that the pathway is active here.
Only part of this genome's gene assignments is listed here. (part 6 of 7)

Further reactions:
* 5'-Methylthioadenosine <=> 5'-S-Methyl-5'-thioinosine. 5'-Methylthioadenosine + H2O <=> 5'-S-Methyl-5'-thioinosine + Ammonia (R09660, EC 3.5.4.31). Catalysed by 5-methylthioadenosine/S-adenosylhomocysteine deaminase: G9Q38_09620.
* 2-Hydroxy-6-oxoocta-2,4,7-trienoate <=> 3-Vinylcatechol. 3-Vinylcatechol + Oxygen <=> 2-Hydroxy-6-oxoocta-2,4,7-trienoate (R05404, EC 1.13.11.2). Catalysed by catechol 2,3-dioxygenase: G9Q38_03600.
* 2-Methylpropanoyl-CoA <=> 2-Methylprop-2-enoyl-CoA. 2-Methylpropanoyl-CoA + Acceptor <=> 2-Methylprop-2-enoyl-CoA + Reduced acceptor (R02661, EC 1.3.8.7). Catalysed by acyl-CoA dehydrogenase: G9Q38_05935.
* 2-Methylprop-2-enoyl-CoA <=> (S)-3-Hydroxyisobutyryl-CoA. 2-Methylprop-2-enoyl-CoA + H2O <=> (S)-3-Hydroxyisobutyryl-CoA (R04224, EC 4.2.1.17). Catalysed by enoyl-CoA hydratase: G9Q38_00125, G9Q38_09975.
* (S)-3-Hydroxyisobutyrate <=> (S)-Methylmalonate semialdehyde. (S)-3-Hydroxyisobutyrate + NAD+ <=> (S)-Methylmalonate semialdehyde + NADH + H+ (R05066, EC 1.1.1.31). Catalysed by 3-hydroxyisobutyrate dehydrogenase: G9Q38_05285, G9Q38_14075.
* (S)-Methylmalonate semialdehyde <=> Methylmalonate. (S)-Methylmalonate semialdehyde + NAD+ + H2O <=> Methylmalonate + NADH + H+ (R03869, EC 1.2.1.3). Catalysed by aldehyde dehydrogenase (NAD+): G9Q38_01380.
* D-Phenylalanine <=> Phenylpyruvate. D-Phenylalanine + H2O + Quinone <=> Phenylpyruvate + Ammonia + Hydroquinone (R01374, EC 1.4.5.1). Catalysed by D-amino-acid dehydrogenase: G9Q38_09245.
* Phenylpyruvate <=> 2-Hydroxyphenylacetate. Phenylpyruvate + Oxygen <=> 2-Hydroxyphenylacetate + CO2 (R01372, EC 1.13.11.27). Catalysed by 4-hydroxyphenylpyruvate dioxygenase: hppD.
* D-Phenylalanine <=> Phenylpyruvate. D-Phenylalanine + 2-Oxoglutarate <=> Phenylpyruvate + D-Glutamate (R01582, EC 2.6.1.21). Catalysed by D-alanine transaminase: G9Q38_04950.
* 2-Phenylacetamide <=> Phenylacetic acid. 2-Phenylacetamide + H2O <=> Phenylacetic acid + Ammonia (R02540, EC 3.5.1.4). Catalysed by amidase: G9Q38_04290, G9Q38_10515.
* Benzene-1,2,4-triol <=> 2-Maleylacetate. Benzene-1,2,4-triol + Oxygen <=> 2-Maleylacetate (R03891, EC 1.13.11.37). Catalysed by hydroxyquinol 1,2-dioxygenase: G9Q38_00545, G9Q38_13405.
* Benzene-1,2,4-triol <=> 3-Hydroxy-cis,cis-muconate. Benzene-1,2,4-triol + Oxygen <=> 3-Hydroxy-cis,cis-muconate (R04061, EC 1.13.11.37). Catalysed by hydroxyquinol 1,2-dioxygenase: G9Q38_00545, G9Q38_13405.
* 2,5-Dihydroxybenzoate <=> Maleylpyruvate. 2,5-Dihydroxybenzoate + Oxygen <=> Maleylpyruvate (R02656, EC 1.13.11.4). Catalysed by gentisate 1,2-dioxygenase: G9Q38_02185, G9Q38_03165, gtdA (G9Q38_03220), gtdA (G9Q38_03990).
* 3-Fumarylpyruvate <=> Fumarate + Pyruvate. 3-Fumarylpyruvate + H2O <=> Fumarate + Pyruvate (R01085, EC 3.7.1.20). Catalysed by fumarylpyruvate hydrolase: G9Q38_03215.
* L-Phenylalanine <=> 2-Phenylacetamide. L-Phenylalanine + Oxygen <=> 2-Phenylacetamide + CO2 (R00698, EC 1.11.1.21). Catalysed by catalase-peroxidase: katG (G9Q38_04800).
* (S)-4-Hydroxymandelate <=> 4-Hydroxyphenylglyoxylate. (S)-4-Hydroxymandelate + Oxygen <=> 4-Hydroxyphenylglyoxylate + Hydrogen peroxide (R06633, EC 1.1.3.46). Catalysed by 4-hydroxymandelate oxidase: G9Q38_09430.
* Ferulate <=> Feruloyl-CoA. Ferulate + CoA + ATP <=> Feruloyl-CoA + Products of ATP breakdown (R05744, EC 6.2.1.34). Catalysed by trans-feruloyl-CoA synthase: G9Q38_01265, G9Q38_04070, G9Q38_04640, G9Q38_06520, G9Q38_10090.
* 4-Coumaryl alcohol <=> p-Hydroxyphenyl lignin (R04007, EC 1.11.1.21). Catalysed by catalase-peroxidase: katG.
* Coniferyl alcohol <=> Guaiacyl lignin (R02596, EC 1.11.1.21). Catalysed by catalase-peroxidase: katG.
* Sinapyl alcohol <=> Syringyl lignin (R03919, EC 1.11.1.21). Catalysed by catalase-peroxidase: katG.
* Itaconate <=> Itaconyl-CoA. ATP + Itaconate + CoA <=> ADP + Orthophosphate + Itaconyl-CoA (R02404, EC 6.2.1.5). Catalysed by succinyl-CoA synthetase alpha subunit: sucD; succinyl-CoA synthetase beta subunit: sucC.
* 2-Aminomuconate <=> gamma-Oxalocrotonate. 2-Aminomuconate + H2O <=> gamma-Oxalocrotonate + Ammonia (R03887, EC 3.5.99.5). Catalysed by 2-aminomuconate deaminase: G9Q38_14245.
* GTP <=> Guanosine 3'-diphosphate 5'-triphosphate. ATP + GTP <=> AMP + Guanosine 3'-diphosphate 5'-triphosphate (R00429, EC 2.7.6.5). Catalysed by GTP pyrophosphokinase: G9Q38_07985; GTP diphosphokinase / guanosine-3',5'-bis(diphosphate) 3'-diphosphatase: G9Q38_10980; GTP pyrophosphokinase: G9Q38_07255.
* Guanosine 3'-diphosphate 5'-triphosphate <=> Guanosine 3',5'-bis(diphosphate). Guanosine 3'-diphosphate 5'-triphosphate + H2O <=> Guanosine 3',5'-bis(diphosphate) + Orthophosphate (R03409, EC 3.6.1.11, 3.6.1.40). Catalysed by exopolyphosphatase / guanosine-5'-triphosphate,3'-diphosphate pyrophosphatase: G9Q38_13605.
* Guanosine 3',5'-bis(diphosphate) <=> GDP. Guanosine 3',5'-bis(diphosphate) + H2O <=> GDP + Diphosphate (R00336, EC 3.1.7.2). Catalysed by GTP diphosphokinase / guanosine-3',5'-bis(diphosphate) 3'-diphosphatase: G9Q38_10980.
* GDP <=> GTP. GTP + Pyruvate <=> GDP + Phosphoenolpyruvate (R00430, EC 2.7.1.40). Catalysed by pyruvate kinase: pyk.
* Xanthosine 5'-phosphate <=> Xanthosine. Xanthosine 5'-phosphate + H2O <=> Xanthosine + Orthophosphate (R02719, EC 3.1.3.5). Catalysed by 5'/3'-nucleotidase: surE.
* dGTP <=> dGMP. dGTP + H2O <=> dGMP + Diphosphate (R01855, EC 3.6.1.-). Catalysed by XTP/dITP diphosphohydrolase: rdgB (G9Q38_10790).
* dGTP <=> Deoxyguanosine. dGTP + H2O <=> Deoxyguanosine + Triphosphate (R01856, EC 3.1.5.1). Catalysed by dGTPase: G9Q38_03030.
* Deoxyguanosine <=> dGMP. dGMP + H2O <=> Deoxyguanosine + Orthophosphate (R01968, EC 3.1.3.5). Catalysed by 5'/3'-nucleotidase: surE.
* Dihydrofolate <=> Folate. Dihydrofolate + NAD+ <=> Folate + NADH + H+ (R02235, EC 1.5.1.3). Catalysed by dihydrofolate reductase: G9Q38_14560.
* Folate <=> Tetrahydrofolate. Tetrahydrofolate + 2 NAD+ <=> Folate + 2 NADH + 2 H+ (R00937, EC 1.5.1.3). Catalysed by dihydrofolate reductase: G9Q38_14560.
* Tetrahydrofolate <=> 10-Formyltetrahydrofolate. 10-Formyltetrahydrofolate + H2O <=> Formate + Tetrahydrofolate (R00944, EC 3.5.1.10). Catalysed by formyltetrahydrofolate deformylase: purU (G9Q38_06820).
* Folinic acid <=> 5,10-Methenyltetrahydrofolate. ATP + Folinic acid + H+ <=> ADP + Orthophosphate + 5,10-Methenyltetrahydrofolate (R02301, EC 6.3.3.2). Catalysed by 5-formyltetrahydrofolate cyclo-ligase: G9Q38_05125.
* Tetrahydrofolate <=> 10-Formyltetrahydrofolate. L-Methionyl-tRNA + 10-Formyltetrahydrofolate <=> Tetrahydrofolate + N-Formylmethionyl-tRNA (R03940, EC 2.1.2.9). Catalysed by methionyl-tRNA formyltransferase: G9Q38_05385.
* Tetrahydrofolate <=> 5,10-Methenyltetrahydrofolate. 5'-Phosphoribosylglycinamide + 5,10-Methenyltetrahydrofolate + H2O <=> 5'-Phosphoribosyl-N-formylglycinamide + Tetrahydrofolate (R04326, EC 2.1.2.2). Catalysed by phosphoribosylglycinamide formyltransferase 1: G9Q38_09815.
* Folate <=> Tetrahydrofolate. Tetrahydrofolate + 2 NADP+ <=> Folate + 2 NADPH + 2 H+ (R00940, EC 1.5.1.3). Catalysed by dihydrofolate reductase: G9Q38_14560.
* Dihydrofolate <=> Folate. Dihydrofolate + NADP+ <=> Folate + NADPH + H+ (R02236, EC 1.5.1.3). Catalysed by dihydrofolate reductase: G9Q38_14560.
* L-Methionine <=> Methanethiol. O-Acetyl-L-homoserine + Methanethiol <=> L-Methionine + Acetate (R00651, EC 2.5.1.49). Catalysed by O-acetylhomoserine (thiol)-lyase: G9Q38_09475, G9Q38_14400.
* Thiosulfate <=> Sulfite. Thiosulfate + Cyanide ion <=> Sulfite + Thiocyanate (R01931, EC 2.8.1.1). Catalysed by thiosulfate/3-mercaptopyruvate sulfurtransferase: G9Q38_12815.
* P1,P4-Bis(5'-adenosyl)tetraphosphate <=> ADP. P1,P4-Bis(5'-adenosyl)tetraphosphate + H2O <=> 2 ADP (R00125, EC 3.6.1.41). Catalysed by bis(5'-nucleosyl)-tetraphosphatase (symmetrical): G9Q38_05985.
* AMP <=> Adenine. AMP + H2O <=> Adenine + D-Ribose 5-phosphate (R00182, EC 3.2.2.4). Catalysed by AMP nucleosidase: G9Q38_04305.
* AMP <=> Adenosine. ATP + Adenosine <=> ADP + AMP (R00185, EC 2.7.1.20). Catalysed by adenosine kinase: G9Q38_06055.
* Adenosine <=> Adenine. Adenosine + Orthophosphate <=> Adenine + alpha-D-Ribose 1-phosphate (R01561, EC 2.4.2.1). Catalysed by purine-nucleoside/S-methyl-5'-thioadenosine phosphorylase / adenosine deaminase: pgeF.
* AMP <=> Adenine. AMP + Diphosphate <=> Adenine + 5-Phospho-alpha-D-ribose 1-diphosphate (R00190, EC 2.4.2.7). Catalysed by adenine phosphoribosyltransferase: G9Q38_05560.
* dATP <=> dADP. dATP + Pyruvate <=> dADP + Phosphoenolpyruvate (R01138, EC 2.7.1.40). Catalysed by pyruvate kinase: pyk.
* dADP <=> dAMP. ATP + dAMP <=> ADP + dADP (R01547, EC 2.7.4.3). Catalysed by adenylate kinase: adk.
* dAMP <=> Deoxyadenosine. dAMP + H2O <=> Deoxyadenosine + Orthophosphate (R02088, EC 3.1.3.5). Catalysed by 5'/3'-nucleotidase: surE.
* Sulfite <=> Sulfate. Sulfite + Oxygen + H2O <=> Sulfate + Hydrogen peroxide (R00533, EC 1.8.3.1). Catalysed by sulfite oxidase: G9Q38_06580.
* S-Sulfanylglutathione <=> Sulfite. S-Sulfanylglutathione + Oxygen + H2O <=> Glutathione + Sulfite (R08678, EC 1.13.11.18). Catalysed by sulfur dioxygenase: G9Q38_07670.
* Methanesulfonic acid <=> Sulfite. Methanesulfonic acid + NADH + H+ + Oxygen <=> Formaldehyde + NAD+ + Sulfite + H2O (R09513, EC 1.14.13.111). Catalysed by methanesulfonate monooxygenase subunit alpha: G9Q38_01130; methanesulfonate monooxygenase subunit beta: G9Q38_01125.
* Methanesulfonic acid <=> Sulfite. Methanesulfonic acid + Reduced FMN + Oxygen <=> FMN + Sulfite + H2O + Formaldehyde (R10206, EC 1.14.14.34, 1.14.14.5). Catalysed by FMN reductase: G9Q38_04115.
* Cob(I)yrinate a,c diamide <=> Adenosyl cobyrinate a,c diamide. Cob(I)yrinate a,c diamide + ATP <=> Adenosyl cobyrinate a,c diamide + Triphosphate (R05220, EC 2.5.1.17). Catalysed by cob(I)alamin adenosyltransferase: G9Q38_05025.
* 1-(5'-Phosphoribosyl)-5-amino-4-imidazolecarboxamide <=> 5-Amino-4-imidazolecarboxyamide. 1-(5'-Phosphoribosyl)-5-amino-4-imidazolecarboxamide + Diphosphate <=> 5-Amino-4-imidazolecarboxyamide + 5-Phospho-alpha-D-ribose 1-diphosphate (R04378, EC 2.4.2.7). Catalysed by adenine phosphoribosyltransferase: G9Q38_05560.
* Hypoxanthine <=> Adenine. Adenine + H2O <=> Hypoxanthine + Ammonia (R01244, EC 3.5.4.2). Catalysed by adenine deaminase: G9Q38_13075.
* Dimethylallyl diphosphate <=> tRNA containing 6-isopentenyladenosine. Dimethylallyl diphosphate + tRNA adenine <=> Diphosphate + tRNA containing 6-isopentenyladenosine (R01122, EC 2.5.1.75). Catalysed by tRNA dimethylallyltransferase: miaA (G9Q38_13760).
* D-Fructose 1-phosphate <=> Glycerone phosphate. D-Fructose 1-phosphate <=> Glycerone phosphate + D-Glyceraldehyde (R02568, EC 4.1.2.13). Catalysed by fructose-bisphosphate aldolase, class II: G9Q38_06695.
* D-Mannose <=> D-Mannose 6-phosphate. Protein N(pi)-phospho-L-histidine + D-Mannose <=> Protein histidine + D-Mannose 6-phosphate (R02630, EC 2.7.1.191). Catalysed by mannose PTS system EIIA component: G9Q38_10295.
* CTP <=> CMP. CTP + H2O <=> CMP + Diphosphate (R00515, EC 3.6.1.-). Catalysed by nucleoside triphosphate pyrophosphatase: G9Q38_12535.
* CMP <=> Cytidine. CMP + H2O <=> Cytidine + Orthophosphate (R00511, EC 3.1.3.5). Catalysed by 5'/3'-nucleotidase: surE.
* Uracil <=> Cytosine. Cytosine + H2O <=> Uracil + Ammonia (R00974, EC 3.5.4.1). Catalysed by cytosine/creatinine deaminase: G9Q38_08435.
* CDP <=> CMP. ATP + CMP <=> ADP + CDP (R00512, EC 2.7.4.25). Catalysed by CMP/dCMP kinase: G9Q38_09010.
* dCTP <=> dUTP. dCTP + H2O <=> dUTP + Ammonia (R02325, EC 3.5.4.13). Catalysed by dCTP deaminase: G9Q38_14580.
* dUDP <=> dUMP. ATP + dUMP <=> ADP + dUDP (R02098, EC 2.7.4.9). Catalysed by dTMP kinase: G9Q38_10845.
* (S)-5-Amino-3-oxohexanoic acid <=> L-3-Aminobutyryl-CoA. (S)-5-Amino-3-oxohexanoic acid + Acetyl-CoA <=> L-3-Aminobutyryl-CoA + Acetoacetate (R10564, EC 2.3.1.247). Catalysed by 3-keto-5-aminohexanoate cleavage enzyme: G9Q38_10230.
* D-Lysine <=> 6-Amino-2-oxohexanoate. D-Lysine + 2-Oxo acid <=> 6-Amino-2-oxohexanoate + D-Amino acid (R02851, EC 2.6.1.21). Catalysed by D-alanine transaminase: G9Q38_04950.
* L-Serine <=> 5,10-Methylenetetrahydromethanopterin. L-Serine + 5,6,7,8-Tetrahydromethanopterin <=> 5,10-Methylenetetrahydromethanopterin + Glycine + H2O (R09099, EC 2.1.2.1). Catalysed by glycine hydroxymethyltransferase: G9Q38_06165.
* N-Acetyl-D-glucosamine <=> N-Acetyl-alpha-D-glucosamine 1-phosphate. N-Acetyl-D-glucosamine + ATP <=> N-Acetyl-alpha-D-glucosamine 1-phosphate + ADP (R08968, EC 2.7.1.162, 2.7.1.-). Catalysed by N-acetylmuramate 1-kinase: G9Q38_13850.
* Chitobiose <=> N-Acetyl-D-glucosamine. Chitobiose + H2O <=> 2 N-Acetyl-D-glucosamine (R00022, EC 3.2.1.52). Catalysed by beta-N-acetylhexosaminidase: nagZ (G9Q38_09115).
* Uroporphyrinogen I <=> Coproporphyrinogen I. Uroporphyrinogen I <=> Coproporphyrinogen I + 4 CO2 (R04972, EC 4.1.1.37). Catalysed by uroporphyrinogen decarboxylase: G9Q38_00060.
* Heme <=> Heme O. Heme + H2O + trans,trans-Farnesyl diphosphate <=> Heme O + Diphosphate (R07411, EC 2.5.1.141). Catalysed by heme o synthase: G9Q38_01630.
* Heme O <=> Heme A. Heme O + H2O + 2 Acceptor <=> Heme A + 2 Reduced acceptor (R07412, EC 1.17.99.9). Catalysed by heme a synthase: G9Q38_01625.
* Hydroxyproline <=> L-1-Pyrroline-3-hydroxy-5-carboxylate. Hydroxyproline + NAD+ <=> L-1-Pyrroline-3-hydroxy-5-carboxylate + NADH + H+ (R03291, EC 1.5.1.2). Catalysed by pyrroline-5-carboxylate reductase: G9Q38_11380.
* Hydroxyproline <=> L-1-Pyrroline-3-hydroxy-5-carboxylate. Hydroxyproline + NADP+ <=> L-1-Pyrroline-3-hydroxy-5-carboxylate + NADPH + H+ (R03293, EC 1.5.1.2). Catalysed by pyrroline-5-carboxylate reductase: G9Q38_11380.
* alpha-D-Ribose 1-phosphate <=> D-Ribose 5-phosphate (R01057, EC 5.4.2.2). Catalysed by phosphomannomutase / phosphoglucomutase: G9Q38_14500.
* UMP <=> UTP. UTP + H2O <=> UMP + Diphosphate (R00662, EC 3.6.1.-). Catalysed by nucleoside triphosphate pyrophosphatase: G9Q38_12535.
* UMP <=> Uridine. UMP + H2O <=> Uridine + Orthophosphate (R00963, EC 3.1.3.5). Catalysed by 5'/3'-nucleotidase: surE.
* UMP <=> Uracil. UMP + Diphosphate <=> Uracil + 5-Phospho-alpha-D-ribose 1-diphosphate (R00966, EC 2.4.2.9). Catalysed by uracil phosphoribosyltransferase: upp (G9Q38_06620).
* Thiamin diphosphate <=> Thiamin monophosphate. Thiamin diphosphate + H2O <=> Thiamin monophosphate + Orthophosphate (R00615, EC 3.6.1.-). Catalysed by ribosome biogenesis GTPase / thiamine phosphate phosphatase: rsgA.
* Thiamin diphosphate <=> Thiamin triphosphate. Thiamin diphosphate + ADP <=> Thiamin triphosphate + AMP (R11319, EC 2.7.4.3). Catalysed by adenylate kinase: adk.
* Inositol 1-phosphate <=> myo-Inositol. Inositol 1-phosphate + H2O <=> myo-Inositol + Orthophosphate (R01185, EC 3.1.3.25). Catalysed by myo-inositol-1(or 4)-monophosphatase: G9Q38_13315, G9Q38_13885.
* Menaquinone <=> Menaquinol. Menaquinone + H+ + NADH <=> Menaquinol + NAD+ (R02964, EC 1.6.5.2). Catalysed by NAD(P)H dehydrogenase (quinone): wrbA (G9Q38_05145); NAD(P)H dehydrogenase (quinone): G9Q38_03705.
* 4-Hydroxybenzoate <=> 4-Hydroxybenzaldehyde. 4-Hydroxybenzaldehyde + NAD+ + H2O <=> 4-Hydroxybenzoate + NADH + H+ (R01293, EC 1.2.1.28). Catalysed by benzaldehyde dehydrogenase (NAD): G9Q38_15030.
* 3,4-Dihydroxybenzoate <=> 4-Carboxy-2-hydroxymuconate semialdehyde. 3,4-Dihydroxybenzoate + Oxygen <=> 4-Carboxy-2-hydroxymuconate semialdehyde (R01632, EC 1.13.11.8). Catalysed by protocatechuate 4,5-dioxygenase, alpha chain: G9Q38_00385; protocatechuate 4,5-dioxygenase, beta chain: G9Q38_01305.
* 4-Hydroxybenzoate <=> 3,4-Dihydroxybenzoate. 4-Hydroxybenzoate + Oxygen + NADPH + H+ <=> 3,4-Dihydroxybenzoate + NADP+ + H2O (R01298, EC 1.14.13.2). Catalysed by p-hydroxybenzoate 3-monooxygenase: pobA (G9Q38_11870).
* 2-Polyprenyl-6-methoxy-1,4-benzoquinone <=> 2-Polyprenyl-3-methyl-6-methoxy-1,4-benzoquinone. 2-Polyprenyl-6-methoxy-1,4-benzoquinone + S-Adenosyl-L-methionine <=> 2-Polyprenyl-3-methyl-6-methoxy-1,4-benzoquinone + S-Adenosyl-L-homocysteine (R08774). Catalysed by demethylmenaquinone methyltransferase / 2-methoxy-6-polyprenyl-1,4-benzoquinol methylase: ubiE.
* 2-Polyprenyl-3-methyl-6-methoxy-1,4-benzoquinone <=> 2-Polyprenyl-3-methyl-5-hydroxy-6-methoxy-1,4-benzoquinone. 2-Polyprenyl-3-methyl-6-methoxy-1,4-benzoquinone + Reduced acceptor + Oxygen <=> 2-Polyprenyl-3-methyl-5-hydroxy-6-methoxy-1,4-benzoquinone + Acceptor + H2O (R08775, EC 1.14.13.-). Catalysed by 3-demethoxyubiquinol 3-hydroxylase: coq7.
* Links Ubiquinol and Ubiquinone. 2 Ubiquinol + Oxygen + 4 H+ <=> 2 Ubiquinone + 2 H2O + 4 H+ (R11325, EC 7.1.1.7). Catalysed by cytochrome bd ubiquinol oxidase subunit I: G9Q38_06885, G9Q38_11520; cytochrome bd ubiquinol oxidase subunit II: G9Q38_06890, cydB (G9Q38_11515).
* Links Ubiquinol and Ubiquinone. 2 Ubiquinol + Oxygen + 8 H+ <=> 2 Ubiquinone + 2 H2O + 8 H+ (R11335, EC 7.1.1.3). Catalysed by cytochrome o ubiquinol oxidase subunit II: G9Q38_09890; cytochrome o ubiquinol oxidase subunit I: G9Q38_09885.
* meso-2,6-Diaminoheptanedioate <=> UDP-N-acetylmuramoyl-L-alanyl-gamma-D-glutamyl-meso-2,6-diaminopimelate. ATP + UDP-N-acetylmuramoyl-L-alanyl-D-glutamate + meso-2,6-Diaminoheptanedioate <=> ADP + Orthophosphate + UDP-N-acetylmuramoyl-L-alanyl-gamma-D-glutamyl-meso-2,6-diaminopimelate (R02788, EC 6.3.2.13). Catalysed by MurE/MurF fusion protein: murF (G9Q38_13965).
* UDP-N-acetylmuramoyl-L-alanyl-gamma-D-glutamyl-meso-2,6-diaminopimelate <=> UDP-N-acetylmuramoyl-L-alanyl-D-glutamyl-6-carboxy-L-lysyl-D-alanyl-D-alanine. ATP + UDP-N-acetylmuramoyl-L-alanyl-gamma-D-glutamyl-meso-2,6-diaminopimelate + D-Alanyl-D-alanine <=> ADP + Orthophosphate + UDP-N-acetylmuramoyl-L-alanyl-D-glutamyl-6-carboxy-L-lysyl-D-alanyl-D-alanine (R04617, EC 6.3.2.10). Catalysed by MurE/MurF fusion protein: murF.
* UDP-N-acetylmuramoyl-L-alanyl-D-glutamyl-6-carboxy-L-lysyl-D-alanyl-D-alanine <=> Undecaprenyl-diphospho-N-acetylmuramoyl-L-alanyl-D-glutamyl-meso-2,6-diaminopimeloyl-D-alanyl-D-alanine. UDP-N-acetylmuramoyl-L-alanyl-D-glutamyl-6-carboxy-L-lysyl-D-alanyl-D-alanine + di-trans,poly-cis-Undecaprenyl phosphate <=> UMP + Undecaprenyl-diphospho-N-acetylmuramoyl-L-alanyl-D-glutamyl-meso-2,6-diaminopimeloyl-D-alanyl-D-alanine (R05630, EC 2.7.8.13). Catalysed by phospho-N-acetylmuramoyl-pentapeptide-transferase: G9Q38_13960.
* Undecaprenyl-diphospho-N-acetylmuramoyl-L-alanyl-D-glutamyl-meso-2,6-diaminopimeloyl-D-alanyl-D-alanine <=> Undecaprenyl-diphospho-N-acetylmuramoyl-(N-acetylglucosamine)-L-alanyl-D-glutamyl-meso-2,6-diaminopimeloyl-D-alanyl-D-alanine. Undecaprenyl-diphospho-N-acetylmuramoyl-L-alanyl-D-glutamyl-meso-2,6-diaminopimeloyl-D-alanyl-D-alanine + UDP-N-acetyl-alpha-D-glucosamine <=> Undecaprenyl-diphospho-N-acetylmuramoyl-(N-acetylglucosamine)-L-alanyl-D-glutamyl-meso-2,6-diaminopimeloyl-D-alanyl-D-alanine + UDP (R05032, EC 2.4.1.227). Catalysed by UDP-N-acetylglucosamine--N-acetylmuramyl-(pentapeptide) pyrophosphoryl-undecaprenol N-acetylglucosamine transferase: murG (G9Q38_13945).
* D-Glucuronolactone <=> D-Glucarate. D-Glucuronolactone + NAD+ + 2 H2O <=> D-Glucarate + NADH + H+ (R02957, EC 1.2.1.3). Catalysed by aldehyde dehydrogenase (NAD+): G9Q38_01380.
* 5-Dehydro-4-deoxy-D-glucarate <=> 2-Hydroxy-3-oxopropanoate. 5-Dehydro-4-deoxy-D-glucarate <=> Pyruvate + 2-Hydroxy-3-oxopropanoate (R02754, EC 4.1.2.20). Catalysed by 2-dehydro-3-deoxyglucarate aldolase: G9Q38_13725.
* Indole-3-acetaldehyde <=> Indole-3-acetate. Indole-3-acetaldehyde + NAD+ + H2O <=> Indole-3-acetate + NADH + H+ (R02678, EC 1.2.1.3). Catalysed by aldehyde dehydrogenase (NAD+): G9Q38_01380.
* (Indol-3-yl)acetamide <=> Indole-3-acetate. (Indol-3-yl)acetamide + H2O <=> Indole-3-acetate + Ammonia (R03096, EC 3.5.1.4). Catalysed by amidase: G9Q38_04290, G9Q38_10515.
* 3-Indoleacetonitrile <=> Indole-3-acetate. 3-Indoleacetonitrile + 2 H2O <=> Indole-3-acetate + Ammonia (R03093, EC 3.5.5.1). Catalysed by nitrilase: G9Q38_03175, G9Q38_04385.
* Benzoyl-CoA <=> Benzoate. ATP + Benzoate + CoA <=> AMP + Diphosphate + Benzoyl-CoA (R01422, EC 6.2.1.25). Catalysed by benzoate-CoA ligase: G9Q38_06750.
* 4-Hydroxybenzoyl-CoA <=> 4-Hydroxybenzoate. 4-Hydroxybenzoyl-CoA + H2O <=> 4-Hydroxybenzoate + CoA (R01301, EC 3.1.2.23). Catalysed by 4-hydroxybenzoyl-CoA thioesterase: G9Q38_02475.
* 3-Oxoadipyl-CoA <=> 3-Oxoadipate. Succinyl-CoA + 3-Oxoadipate <=> Succinate + 3-Oxoadipyl-CoA (R02990, EC 2.8.3.6). Catalysed by 3-oxoadipate CoA-transferase, alpha subunit: G9Q38_11855; 3-oxoadipate CoA-transferase, beta subunit: G9Q38_11860.
* 3-Oxoadipate <=> 2-Maleylacetate. 3-Oxoadipate + NAD+ <=> 2-Maleylacetate + NADH + H+ (R02988, EC 1.3.1.32). Catalysed by maleylacetate reductase: G9Q38_00550.
* 3-Oxoadipate <=> 2-Maleylacetate. 3-Oxoadipate + NADP+ <=> 2-Maleylacetate + NADPH + H+ (R02989, EC 1.3.1.32). Catalysed by maleylacetate reductase: G9Q38_00550.
* Formylanthranilate <=> Anthranilate. Formylanthranilate + H2O <=> Formate + Anthranilate (R00988, EC 3.5.1.9). Catalysed by arylformamidase: G9Q38_00930, G9Q38_03270, G9Q38_04375, G9Q38_13470.
* 3-Hydroxyanthranilate <=> Cinnavalininate. 2 3-Hydroxyanthranilate + 4 Oxygen <=> Cinnavalininate + 2 Superoxide + 2 Hydrogen peroxide + 2 H+ (R02670, EC 1.11.1.21). Catalysed by catalase-peroxidase: katG.
* Nicotinate D-ribonucleotide <=> Nicotinate. Nicotinate D-ribonucleotide + Diphosphate + ADP + Orthophosphate <=> Nicotinate + 5-Phospho-alpha-D-ribose 1-diphosphate + ATP + H2O + H+ (R01724, EC 6.3.4.21). Catalysed by nicotinate phosphoribosyltransferase: pncB (G9Q38_07980).
* Nicotinate D-ribonucleotide <=> Nicotinate D-ribonucleoside. Nicotinate D-ribonucleotide + H2O <=> Nicotinate D-ribonucleoside + Orthophosphate (R03346, EC 3.1.3.5). Catalysed by 5'/3'-nucleotidase: surE.
* NAD+ <=> NADP+. ATP + NAD+ <=> ADP + NADP+ (R00104, EC 2.7.1.23). Catalysed by NAD+ kinase: G9Q38_07360.
* NAD+ <=> NADP+. NADPH + NAD+ + H+ <=> NADP+ + NADH + H+ (R13176, EC 7.1.1.1). Catalysed by proton-translocating NAD(P)+ transhydrogenase subunit alpha: G9Q38_02255, G9Q38_02260; proton-translocating NAD(P)+ transhydrogenase subunit beta: G9Q38_02250.
* dGDP <=> dGTP. dGTP + Pyruvate <=> dGDP + Phosphoenolpyruvate (R01858, EC 2.7.1.40). Catalysed by pyruvate kinase: pyk.
* dGDP <=> dGMP. ATP + dGMP <=> ADP + dGDP (R02090, EC 2.7.4.8). Catalysed by guanylate kinase: gmk.
* dCDP <=> dCMP. ATP + dCMP <=> ADP + dCDP (R01665, EC 2.7.4.25). Catalysed by CMP/dCMP kinase: G9Q38_09010.
* L-Alanine <=> D-Alanine (R00401, EC 5.1.1.1). Catalysed by alanine racemase: alr (G9Q38_12705).
* 2,3-Dihydroxytoluene <=> 2-Hydroxy-6-keto-2,4-heptadienoate. 2,3-Dihydroxytoluene + Oxygen <=> 2-Hydroxy-6-keto-2,4-heptadienoate (R04089, EC 1.13.11.2). Catalysed by catechol 2,3-dioxygenase: G9Q38_03600.
* Formate <=> CO2. Formate + NAD+ <=> H+ + CO2 + NADH (R00519, EC 1.17.1.9). Catalysed by formate dehydrogenase major subunit: fdhF (G9Q38_06430); formate dehydrogenase iron-sulfur subunit: G9Q38_06435; formate dehydrogenase subunit delta: G9Q38_06420; formate dehydrogenase subunit gamma: G9Q38_06440.
* 4-Guanidinobutanamide <=> 4-Guanidinobutanoate. 4-Guanidinobutanamide + H2O <=> 4-Guanidinobutanoate + Ammonia (R03180, EC 3.5.1.4). Catalysed by amidase: G9Q38_04290, G9Q38_10515.
* D-Arginine <=> 5-Guanidino-2-oxopentanoate. D-Arginine + 2-Oxo acid <=> 5-Guanidino-2-oxopentanoate + D-Amino acid (R02924, EC 2.6.1.21). Catalysed by D-alanine transaminase: G9Q38_04950.
* Indole <=> L-Tryptophan. L-Serine + Indole <=> L-Tryptophan + H2O (R00674, EC 4.2.1.20). Catalysed by tryptophan synthase alpha chain: G9Q38_07995; tryptophan synthase beta chain: trpB.
* Pyridoxal phosphate <=> Pyridoxamine phosphate. Pyridoxamine phosphate + H2O + Oxygen <=> Pyridoxal phosphate + Ammonia + Hydrogen peroxide (R00277, EC 1.4.3.5). Catalysed by pyridoxamine 5'-phosphate oxidase: pdxH.
* D-Glucono-1,5-lactone <=> D-Glucose. D-Glucose + Quinone <=> D-Glucono-1,5-lactone + Hydroquinone (R00305, EC 1.1.5.9). Catalysed by glucose dehydrogenase: G9Q38_08460.
* D-Glucono-1,5-lactone <=> D-Glucose. D-Glucose + Ubiquinone <=> D-Glucono-1,5-lactone + Ubiquinol (R06620, EC 1.1.5.2). Catalysed by quinoprotein glucose dehydrogenase: G9Q38_06285.
* dTTP <=> dTMP. dTTP + H2O <=> dTMP + Diphosphate (R11323, EC 3.6.1.-). Catalysed by nucleoside triphosphate pyrophosphatase: G9Q38_12535.
* Thymidine <=> dTMP. dTMP + H2O <=> Thymidine + Orthophosphate (R01569, EC 3.1.3.5). Catalysed by 5'/3'-nucleotidase: surE.
* 7,8-Diaminononanoate <=> 8-Amino-7-(carboxyamino)nonanoate. 7,8-Diaminononanoate + CO2 <=> 8-Amino-7-(carboxyamino)nonanoate (R12933, EC 6.3.3.3). Catalysed by dethiobiotin synthetase: bioD.
* Biotin <=> Biotinyl-5'-AMP. ATP + Biotin <=> Diphosphate + Biotinyl-5'-AMP (R01074, EC 6.3.4.15). Catalysed by BirA family transcriptional regulator, biotin operon repressor / biotin---[acetyl-CoA-carboxylase] ligase: G9Q38_04935.
* Biotinyl-5'-AMP <=> Holo-[carboxylase]. Biotinyl-5'-AMP + Apo-[carboxylase] <=> AMP + Holo-[carboxylase] (R05145, EC 6.3.4.15). Catalysed by BirA family transcriptional regulator, biotin operon repressor / biotin---[acetyl-CoA-carboxylase] ligase: G9Q38_04935.
* (S)-Ureidoglycolate <=> Urea. (S)-Ureidoglycolate <=> Glyoxylate + Urea (R00776, EC 4.3.2.3). Catalysed by ureidoglycolate lyase: G9Q38_12305.
* Urea <=> HCO3-. Urea + 2 H2O <=> HCO3- + 2 Ammonia (R13420, EC 3.5.1.5). Catalysed by urease subunit alpha: ureC (G9Q38_04820); urease subunit beta: G9Q38_04825; urease subunit gamma: G9Q38_04835.
* HCO3- <=> CO2. HCO3- + H+ <=> CO2 + H2O (R10092, EC 4.2.1.1). Catalysed by carbonic anhydrase: G9Q38_02245, G9Q38_13720.
* S-Adenosyl-L-homocysteine <=> S-Inosyl-L-homocysteine. S-Adenosyl-L-homocysteine + H2O <=> S-Inosyl-L-homocysteine + Ammonia (R00193, EC 3.5.4.28). Catalysed by 5-methylthioadenosine/S-adenosylhomocysteine deaminase: G9Q38_09620.
* 4a-Hydroxytetrahydrobiopterin <=> Dihydrobiopterin. 4a-Hydroxytetrahydrobiopterin <=> Dihydrobiopterin + H2O (R04734, EC 4.2.1.96). Catalysed by 4a-hydroxytetrahydrobiopterin dehydratase: G9Q38_04300.
* Tetrahydrobiopterin <=> 7,8-Dihydrobiopterin. Tetrahydrobiopterin + NADP+ <=> 7,8-Dihydrobiopterin + NADPH + H+ (R11765, EC 1.5.1.3). Catalysed by dihydrofolate reductase: G9Q38_14560.
* O-Acetyl-L-serine <=> S-Sulfo-L-cysteine. O-Acetyl-L-serine + Thiosulfate <=> S-Sulfo-L-cysteine + Acetate (R03132, EC 2.5.1.144). Catalysed by S-sulfo-L-cysteine synthase (O-acetyl-L-serine-dependent): cysM (G9Q38_09050).
* Ectoine <=> 5-Hydroxyectoine. Ectoine + 2-Oxoglutarate + Oxygen <=> 5-Hydroxyectoine + Succinate + CO2 (R08050, EC 1.14.11.55). Catalysed by ectoine hydroxylase: thpD (G9Q38_12440).
* Reduced FMN <=> FMN. Reduced FMN + NADP+ <=> FMN + NADPH + H+ (R05706, EC 1.5.1.38). Catalysed by FMN reductase: G9Q38_04115.
* Reduced FMN <=> Prenylated FMNH2. Dimethylallyl phosphate + Reduced FMN <=> Prenylated FMNH2 + Orthophosphate (R11225, EC 2.5.1.129). Catalysed by flavin prenyltransferase: G9Q38_00150.
* 2-Hydroxy-5-carboxymethylmuconate semialdehyde <=> 5-Carboxymethyl-2-hydroxymuconate. 2-Hydroxy-5-carboxymethylmuconate semialdehyde + NADP+ + H2O <=> 5-Carboxymethyl-2-hydroxymuconate + NADPH + H+ (R04419, EC 1.1.1.312). Catalysed by 2-hydroxy-4-carboxymuconate semialdehyde hemiacetal dehydrogenase: G9Q38_00580.
* S-(Hydroxymethyl)glutathione <=> S-Formylglutathione. S-(Hydroxymethyl)glutathione + NAD+ <=> S-Formylglutathione + NADH + H+ (R06983, EC 1.1.1.284). Catalysed by S-(hydroxymethyl)glutathione dehydrogenase / alcohol dehydrogenase: G9Q38_01780.
* S-Formylglutathione <=> Formate. S-Formylglutathione + H2O <=> Formate + Glutathione (R00527, EC 3.1.2.12). Catalysed by S-formylglutathione hydrolase: fghA (G9Q38_01775).
* Molybdoenzyme molybdenum cofactor <=> Guanylyl molybdenum cofactor. Molybdoenzyme molybdenum cofactor + GTP <=> Guanylyl molybdenum cofactor + Diphosphate (R11581, EC 2.7.7.77). Catalysed by molybdenum cofactor guanylyltransferase: mobA (G9Q38_06455).
* Molybdoenzyme molybdenum cofactor <=> Cytidylyl molybdenum cofactor. Molybdoenzyme molybdenum cofactor + CTP <=> Cytidylyl molybdenum cofactor + Diphosphate (R11582, EC 2.7.7.76). Catalysed by molybdenum cofactor cytidylyltransferase: G9Q38_09665.
* Ureidoacrylate <=> Aminoacrylate. Ureidoacrylate + H2O <=> Aminoacrylate + Carbamate (R09980, EC 3.5.1.110). Catalysed by ureidoacrylate peracid hydrolase: G9Q38_00375, G9Q38_00435, G9Q38_02625, G9Q38_02655, G9Q38_02990.
* 5-Oxoproline <=> L-Glutamate. ATP + 5-Oxoproline + 2 H2O <=> ADP + Orthophosphate + L-Glutamate (R00251, EC 3.5.2.9). Catalysed by 5-oxoprolinase (ATP-hydrolysing): G9Q38_01740; 5-oxoprolinase (ATP-hydrolysing) subunit A: G9Q38_02345.
* Propanoate <=> Propanoyl-CoA. ATP + Propanoate + CoA <=> AMP + Diphosphate + Propanoyl-CoA (R00925, EC 6.2.1.1). Catalysed by acetyl-CoA synthetase: acs, G9Q38_08235.

The pathway described above: Metabolic pathways - Neopusillimonas aestuarii
KEGG pathway pud01100
